flavin biosynthesis II (archaea) in an organism or community that the file does not name
Subsystem of C_beijerinckii_13821 (DriesClose/Validation-PaRMMoSaHN), a genome-scale metabolic model of an organism or community that the file does not name. It holds 7 reactions and 5 genes.

- ATP + FMN <-> PPi + FAD in the cytosol. ATP:FMN adenylyltransferase (EC 2.7.7.2), encoded by EGBHEG_19700.
- H2O + H+ + 2,5-Diamino-6-(5'-phosphoribosylamino)-4-pyrimidineone -> NH3 + 5-Amino-6--5-phosphoribosylaminouracil in the cytosol. 2,5-Diamino-6-hydroxy-4-(5-phosphoribosylamino)-pyrimidine 2-aminohydrolase (EC 3.5.4.26), encoded by EGBHEG_19790.
- D-Ribulose5-phosphate -> H+ + Formate + 3-4-dihydroxy-2-butanone4-phosphate in the cytosol. D-ribulose 5-phosphate formate-lyase (L-3,4-dihydroxybutan-2-one 4-phosphate-forming) (EC 4.1.99.12), encoded by EGBHEG_19800.
- 4--1-D-Ribitylamino-5-aminouracil + 3-4-dihydroxy-2-butanone4-phosphate <-> 2 H2O + Phosphate + H+ + 6-7-Dimethyl-8--1-D-ribityllumazine in the cytosol. 5-amino-6-(D-ribitylamino)uracil butanedionetransferase (EC 2.5.1.78), encoded by EGBHEG_19805.
- H+ + 2 6-7-Dimethyl-8--1-D-ribityllumazine -> Riboflavin + 4--1-D-Ribitylamino-5-aminouracil in the cytosol. 6,7-Dimethyl-8-(1-D-ribityl)lumazine:6,7-dimethyl-8-(1-D-ribityl)lumazine 2,3-butanediyltransferase (EC 2.5.1.9), encoded by EGBHEG_19795.
- H2O + H+ + 2,5-diamino-6-ribitylamino-4(3H)-pyrimidinone 5'-phosphate -> NH3 + 5-Amino-6--5-phosphoribitylaminouracil in the cytosol. 2,5-diamino-6-ribitylamino-4(3H)-pyrimidinone 5'-phosphate deaminase (EC 3.5.4.26), encoded by EGBHEG_19790.
- H2O + 5-Amino-6--5-phosphoribitylaminouracil -> Phosphate + 4--1-D-Ribitylamino-5-aminouracil in the cytosol. pyrimidine phosphatase (EC 3.1.3.104), no gene assigned.

Genes: EGBHEG_19795, EGBHEG_19700, EGBHEG_19790, EGBHEG_19805, EGBHEG_19800